One subsystem of AGORA 1.03 Lactobacillus plantarum WCFS1, a genome-scale metabolic model of Lactobacillus plantarum WCFS1: 4 reactions and 6 genes.

1. Adenine Phosphoribosyltransferase, EC 2.4.2.7, 2.4.2.8
   Adenine + 5-Phospho-alpha-D-ribose 1-diphosphate → AMP + Diphosphate  (cytosol)
   Genes: 220668.9.peg.1090 or 220668.9.peg.1765

2. Guanine Phosphoribosyltransferase, EC 2.4.2.22, 2.4.2.7, 2.4.2.8
   Guanine + 5-Phospho-alpha-D-ribose 1-diphosphate → GMP + Diphosphate  (cytosol)
   Genes: 220668.9.peg.452

3. Hypoxanthine Phosphoribosyltransferase (Hypoxanthine), EC 2.4.2.8
   Hypoxanthine + 5-Phospho-alpha-D-ribose 1-diphosphate → IMP + Diphosphate  (cytosol)
   Genes: 220668.9.peg.452

4. uracil phosphoribosyltransferase, EC 2.4.2.9
   5-Phospho-alpha-D-ribose 1-diphosphate + uracil → Diphosphate + UMP  (cytosol)
   Genes: 220668.9.peg.1503 or 220668.9.peg.2006 or 220668.9.peg.2264

Genes: 220668.9.peg.1090, 220668.9.peg.1765, 220668.9.peg.452, 220668.9.peg.1503, 220668.9.peg.2006, 220668.9.peg.2264

Subsystem: Nucleotide salvage pathway